Path2Models BMID000000141550: Reactions with no subsystem (part 1 of 4)
Organism: Carboxydothermus hydrogenoformans (strain Z-2901 / DSM 6008)
593 reactions and 391 genes.

1. hydrogen:ferredoxin oxidoreductase (MNXR56779_i), EC 1.12.7.2, 1.12.99.-
   2 H(+) + reduced ferredoxin <-> oxidized ferredoxin + H2  (intracellular)
   Genes: CHY_1545 or MetaCyc_GJCN_731_MONOMER or MetaCyc_GJCN_732_MONOMER or MetaCyc_GJCN_933_MONOMER or MetaCyc_GJCN_1543_MONOMER or MetaCyc_GJCN_1545_MONOMER or MetaCyc_GJCN_2697_MONOMER or MetaCyc_GJCN_1544_MONOMER

2. hydrogen:NAD+, ferredoxin oxidoreductase (MNXR57497_i), EC 1.12.1.4
   5 H(+) + NADH(2-) + 2 reduced ferredoxin <-> 2 oxidized ferredoxin + NAD(+) + 2 H2  (intracellular)
   Genes: MetaCyc_GJCN_731_MONOMER or MetaCyc_GJCN_732_MONOMER or MetaCyc_GJCN_933_MONOMER or MetaCyc_GJCN_1543_MONOMER or MetaCyc_GJCN_1545_MONOMER or MetaCyc_GJCN_2697_MONOMER

3. Ferredoxin:NADP+ oxidoreductase (MNXR2293_i), EC 1.18.1.2
   H(+) + 2 reduced ferredoxin + NADP(+) <-> 2 oxidized ferredoxin + NADPH  (intracellular)
   Genes: MetaCyc_GJCN_1991_MONOMER

4. plastocyanin:ferredoxin oxidoreductase (light-dependent) (MNXR61180_i), EC 1.97.1.12
   reduced ferredoxin + an oxidized plastocyanin <-> oxidized ferredoxin + hnu + a reduced plastocyanin  (intracellular)

5. MNXR26753_i, EC 1.10.3.9
   2 plastoquinol-9 + dioxygen <-> 2 plastoquinone-9 + 2 H2O + 4 hnu  (intracellular)

6. Plastoquinol:oxidized-plastocyanin oxidoreductase (MNXR60778_i), EC 1.10.9.1, 1.10.99.1
   2 H(+) + plastoquinol-9 + 2 an oxidized plastocyanin <-> 4 H(+) + plastoquinone-9 + 2 a reduced plastocyanin  (intracellular)

7. MNXR57132_i, EC 1.2.7.4
   H(+) + CO(2) + reduced ferredoxin <-> oxidized ferredoxin + H2O + carbon monoxide  (intracellular)
   Genes: MetaCyc_GJCN_1222_MONOMER or MetaCyc_GJCN_1225_MONOMER

8. MNXR61462_i, EC 1.2.2.4
   2 H(+) + 2 ferrocytochrome b-561 + CO(2) <-> 2 ferricytochrome b-561 + H2O + carbon monoxide  (intracellular)
   Genes: MetaCyc_GJCN_1219_MONOMER or MetaCyc_GJCN_1224_MONOMER or MetaCyc_GJCN_1833_MONOMER

9. MNXR58298_i, EC 1.2.99.2
   H2O + carbon monoxide + an oxidized electron acceptor <-> CO(2) + AH2  (intracellular)
   Genes: MetaCyc_GJCN_34_MONOMER or MetaCyc_GJCN_85_MONOMER or MetaCyc_GJCN_690_MONOMER or MetaCyc_GJCN_736_MONOMER or MetaCyc_GJCN_1221_MONOMER or MetaCyc_GJCN_1823_MONOMER

10. succinate:acceptor oxidoreductase (MNXR56677_i), EC 1.3.99.1
   AH2 + fumarate(2-) <-> succinate(2-) + an oxidized electron acceptor  (intracellular)
   Genes: CHY_0063 or CHY_0064 or CHY_0065 or CHY_1370 or CHY_1371 or CHY_1373 or MetaCyc_GJCN_65_MONOMER or MetaCyc_GJCN_928_MONOMER or MetaCyc_GJCN_1228_MONOMER or MetaCyc_GJCN_63_MONOMER or MetaCyc_GJCN_64_MONOMER or MetaCyc_GJCN_1369_MONOMER

11. formate:acceptor oxidoreductase (MNXR57340_i), EC 1.1.99.33
   H(+) + formate + an oxidized electron acceptor <-> CO(2) + AH2  (intracellular)
   Genes: MetaCyc_GJCN_796_MONOMER

12. hydrogen:(acceptor) oxidoreductase (MNXR57817_i), EC 1.12.1.2, 1.12.2.1, 1.12.99.6
   AH2 <-> an oxidized electron acceptor + H2  (intracellular)
   Genes: MetaCyc_GJCN_933_MONOMER or MetaCyc_GJCN_1543_MONOMER or MetaCyc_GJCN_1826_MONOMER or MetaCyc_GJCN_1827_MONOMER or MetaCyc_GJCN_1829_MONOMER or MetaCyc_GJCN_1830_MONOMER or MetaCyc_GJCN_1831_MONOMER or MetaCyc_GJCN_2697_MONOMER

13. MNXR62680_i, EC 1.3.99.-
   AH2 + (2E)-3-[(3aS,4S,5R,7aS)-5-hydroxy-7a-methyl-1-oxo-octahydro-1H-inden-4-yl]prop-2-enoyl-CoA <-> 5-hydroxy-3-[(3aS,4S,5R,7aS)-7a-methyl-1,5-dioxo-octahydro-1H-inden-4-yl]propanoyl-CoA + an oxidized electron acceptor  (intracellular)
   Genes: MetaCyc_GJCN_1736_MONOMER

14. MNXR22342_i, EC 1.1.1.145
   H(+) + NADPH + 3-[(3aS,4S,7aS)-7a-methyl-1,5-dioxo-octahydro-1H-inden-4-yl]propanoyl-CoA <-> 5-hydroxy-3-[(3aS,4S,5R,7aS)-7a-methyl-1,5-dioxo-octahydro-1H-inden-4-yl]propanoyl-CoA + NADP(+)  (intracellular)

15. MNXR23864_i, EC 1.1.1.100
   H(+) + NADPH + a 3-oxo-hexanoyl-[acp] <-> an (R)-3-hydroxyhexanoyl-[acp] + NADP(+)  (intracellular)
   Genes: MetaCyc_GJCN_1446_MONOMER

16. MNXR23865_i, EC 4.2.1.59
   H2O + a trans hex-2-enoyl-[acp] <-> an (R)-3-hydroxyhexanoyl-[acp]  (intracellular)

17. MNXR20969_i, EC 1.1.1.100
   H(+) + a 3-oxo-cis-Δ9-hexadecenoyl-[acp] + NADPH <-> a 3R-hydroxy cis Δ9-hexadecenoyl-[acp] + NADP(+)  (intracellular)
   Genes: MetaCyc_GJCN_1446_MONOMER

18. MNXR20970_i, EC 4.2.1.59
   a 3R-hydroxy cis Δ9-hexadecenoyl-[acp] <-> a trans-Δ3-cis-Δ9-hexadecenoyl-[acp] + H2O  (intracellular)

19. MNXR20971_i, EC 1.3.1.10
   H(+) + a trans-Δ3-cis-Δ9-hexadecenoyl-[acp] + NADPH <-> NADP(+) + a palmitoleoyl-[acp]  (intracellular)

20. MNXR36778_i, EC 2.3.1.179
   a 3-oxo-cis-vaccenoyl-[acp] + CO(2) + holo-[acyl-carrier protein] <-> a palmitoleoyl-[acp] + a malonyl-[acp]  (intracellular)

21. MNXR37888_i, EC 3.1.2.14
   H2O + a palmitoleoyl-[acp] <-> H(+) + holo-[acyl-carrier protein] + palmitoleate  (intracellular)

22. MNXR37887_i, EC 3.1.2.14
   H2O + a palmitoyl-[acp] <-> H(+) + palmitate + holo-[acyl-carrier protein]  (intracellular)

23. MNXR37931_i
   a cis-Δ3-decenoyl-[acp] + a malonyl-[acp] <-> a 3-oxo-cis-Δ5-dodecenoyl-[acp] + CO(2) + holo-[acyl-carrier protein]  (intracellular)

24. MNXR24130_i, EC 1.1.1.100
   H(+) + a 3-oxo-cis-Δ5-dodecenoyl-[acp] + NADPH <-> a 3R-hydroxy cis Δ5-dodecenoyl-[acp] + NADP(+)  (intracellular)
   Genes: MetaCyc_GJCN_1446_MONOMER

25. MNXR24131_i, EC 4.2.1.59
   a trans-Δ3-cis-Δ5-dodecenoyl-[acp] + H2O <-> a 3R-hydroxy cis Δ5-dodecenoyl-[acp]  (intracellular)

26. MNXR62742_i, EC 1.1.1.100
   H(+) + NADPH + a 3-oxo-docosapentaenoyl [acp] <-> NADP(+) + 3R-hydroxy-docosapentaenoyl [acp]  (intracellular)
   Genes: MetaCyc_GJCN_1446_MONOMER

27. MNXR64056_i, EC 1.1.1.100
   H(+) + a cis,cis-delta7,25-3-oxo-C44:2-[acp] + NADPH <-> a cis,cis-delta7,25-3-hydroxyC44:2-[acp] + NADP(+)  (intracellular)
   Genes: MetaCyc_GJCN_1446_MONOMER

28. MNXR64080_i, EC 1.1.1.100
   H(+) + a cis-delta5-3-oxo-C24:1-[acp] + NADPH <-> a cis-delta5-3-hydroxyC24:1-[acp] + NADP(+)  (intracellular)
   Genes: MetaCyc_GJCN_1446_MONOMER

29. MNXR23932_i, EC 1.1.1.100
   H(+) + a 3-oxo-stearoyl-[acp] + NADPH <-> a (R)-3-hydroxystearoyl-[acp] + NADP(+)  (intracellular)
   Genes: MetaCyc_GJCN_1446_MONOMER

30. MNXR23933_i, EC 4.2.1.59
   a trans-octadec-2-enoyl-[acp] + H2O <-> a (R)-3-hydroxystearoyl-[acp]  (intracellular)

31. MNXR64017_i, EC 1.1.1.100
   H(+) + a cis,cis-delta15,33-3-oxo-C52:2-[acp] + NADPH <-> a cis,cis-delta15,33-3-hydroxy C52:2-[acp] + NADP(+)  (intracellular)
   Genes: MetaCyc_GJCN_1446_MONOMER

32. MNXR64024_i, EC 1.1.1.100
   H(+) + a cis,cis-delta5,23-3-oxo-C42:2-[acp] + NADPH <-> a cis,cis-delta5,23-3-hydroxyC42:2-[acp] + NADP(+)  (intracellular)
   Genes: MetaCyc_GJCN_1446_MONOMER

33. MNXR1262_i
   H(+) + cobalt-precorrin-6A + NADPH <-> cobalt-precorrin-6B + NADP(+)  (intracellular)
   Genes: MetaCyc_GJCN_765_MONOMER

34. MNXR17541_i, EC 2.1.1.-
   H(+) + S-adenosyl-L-homocysteine + cobalt-precorrin-7 <-> S-adenosyl-L-methionine + cobalt-precorrin-6B  (intracellular)

35. MNXR9219_i, EC 2.1.1.196
   2 H(+) + S-adenosyl-L-methionine + cobalt-precorrin-7 <-> CO(2) + S-adenosyl-L-homocysteine + cobalt-precorrin-8x  (intracellular)

36. MNXR37818_i
   cobalt-precorrin-8x <-> cobyrinate  (intracellular)
   Genes: MetaCyc_GJCN_767_MONOMER

37. MNXR63614_i, EC 6.3.5.11
   2 H2O + 2 ATP + 2 L-glutamine zwitterion + cobyrinate <-> 3 H(+) + 2 ADP + 2 L-glutamate + 2 phosphate + cob(II)yrinic acid a,c diamide(4-)  (intracellular)
   Genes: MetaCyc_GJCN_771_MONOMER or MetaCyc_GJCN_2398_MONOMER

38. MNXR62101_i, EC 1.16.8.1
   3 H(+) + flavin mononucleotide + 2 cob(I)yrinate a,c-diamide <-> FMNH2 + 2 cob(II)yrinic acid a,c diamide(4-)  (intracellular)

39. MNXR23444_i, EC 1.14.99.40
   H(+) + NADH(2-) + FMNH2 + dioxygen <-> 5,6-dimethylbenzimidazole + D-erythrose 4-phosphate(2-) + unknown + NAD(+)  (intracellular)

40. MNXR24134_i
   selenophosphate + tRNA containing 5-methylaminomethyl-2-thiouridylate <-> tRNA containing 5-methylaminomethyl-2-selenouridine + unknown  (intracellular)
   Genes: MetaCyc_GJCN_1161_MONOMER

41. pyruvate:NAD+ 2-oxidoreductase (CoA-acetylating) (MNXR4132_i), EC 1.2.1.-, 1.2.1.51, 1.2.4.1, 1.8.1.4, 2.3.1.12
   CoA + pyruvate + NAD(+) <-> NADH(2-) + CO(2) + acetyl-CoA(4-)  (intracellular)
   Genes: CHY_0713 or MetaCyc_GJCN_713_MONOMER

42. Acetyl-CoA:carbon-dioxide ligase (ADP-forming) (MNXR48676_i), EC 6.4.1.2
   acetyl-CoA(4-) + Carboxybiotin-carboxyl-carrier protein <-> malonyl-CoA(5-) + Holo-[carboxylase]  (intracellular)
   Genes: CHY_0918 or CHY_1141 or CHY_1142 or CHY_1998

43. biotin-carboxyl-carrier-protein:carbon-dioxide ligase (ADP-forming) (MNXR48675_i), EC 6.3.4.14
   ATP + bicarbonate + Holo-[carboxylase] <-> Carboxybiotin-carboxyl-carrier protein + ADP + phosphate  (intracellular)
   Genes: CHY_0918 or CHY_1998 or CHY_1141 or CHY_1142

44. Tetrahydrosarcinapterin + Acetyl-CoA <=> 5-Methyl-H4SPT + CoA + CO (R10219_i), EC 2.3.1.-
   5,6,7,8-tetrahydrosarcinapterin + acetyl-CoA(4-) <-> 5-methyltetrahydrosarcinapterin(4-) + CoA + carbon monoxide(1+)  (intracellular)
   Genes: CHY_1223 or CHY_1226 or CHY_0034 or CHY_0085 or CHY_0690 or CHY_0691 or CHY_0735 or CHY_0736 or CHY_1824 or CHY_1825

45. MNXR62710_i, EC 2.1.1.245
   5,6,7,8-tetrahydrosarcinapterin + a [methyl-Co(III) corrinoid Fe-S protein] <-> 5-methyltetrahydrosarcinapterin(4-) + a [Co(I) corrinoid Fe-S protein]  (intracellular)
   Genes: MetaCyc_GJCN_1222_MONOMER or MetaCyc_GJCN_1225_MONOMER

46. MNXR61897_i, EC 2.1.1.-
   2 H(+) + CoA + CO(2) + 2 reduced ferredoxin + 5-methyltetrahydrosarcinapterin(4-) <-> 5,6,7,8-tetrahydrosarcinapterin + 2 oxidized ferredoxin + H2O + acetyl-CoA(4-)  (intracellular)
   Genes: MetaCyc_GJCN_1222_MONOMER or MetaCyc_GJCN_1225_MONOMER

47. MNXR62627_i, EC 2.3.1.16
   CoA + 3-oxohexanoyl-CoA <-> acetyl-CoA(4-) + butanoyl-CoA  (intracellular)
   Genes: MetaCyc_GJCN_1607_MONOMER

48. MNXR22325_i, EC 2.3.1.16
   CoA + 3,22-dioxochol-4-en-24-oyl-CoA <-> acetyl-CoA(4-) + 3-oxo-23,24-bisnorchol-4-en-22-oyl-CoA  (intracellular)
   Genes: MetaCyc_GJCN_1607_MONOMER

49. MNXR61995_i, EC 2.3.1.16
   CoA + 3-oxo-fatty acyl-CoA(4-) <-> acetyl-CoA(4-) + a 2,3,4-saturated fatty acyl CoA  (intracellular)
   Genes: MetaCyc_GJCN_1607_MONOMER

50. MNXR61857_i, EC 1.3.8.-
   an oxidized electron-transfer flavoprotein + a 2,3,4-saturated fatty acyl CoA <-> a reduced electron-transfer flavoprotein + a trans-2-enoyl-CoA  (intracellular)
   Genes: MetaCyc_GJCN_1606_MONOMER or MetaCyc_GJCN_1731_MONOMER

51. MNXR36760_i, EC 1.3.8.5
   an oxidized electron-transfer flavoprotein + 2-methylbutanoyl-CoA <-> a reduced electron-transfer flavoprotein + 2-methylbut-2-enoyl-CoA  (intracellular)

52. MNXR20180_i, EC 1.3.8.1
   crotonoyl-CoA(4-) + a reduced electron-transfer flavoprotein <-> an oxidized electron-transfer flavoprotein + butanoyl-CoA  (intracellular)
   Genes: MetaCyc_GJCN_1322_MONOMER or MetaCyc_GJCN_1349_MONOMER or MetaCyc_GJCN_1601_MONOMER or MetaCyc_GJCN_1736_MONOMER or MetaCyc_GJCN_1743_MONOMER

53. MNXR63112_i, EC 1.3.8.7
   an oxidized electron-transfer flavoprotein + decanoyl-CoA <-> a reduced electron-transfer flavoprotein + trans-dec-2-enoyl-CoA  (intracellular)
   Genes: MetaCyc_GJCN_1606_MONOMER or MetaCyc_GJCN_1731_MONOMER

54. MNXR62459_i, EC 1.3.8.7
   an oxidized electron-transfer flavoprotein + a medium-chain 2,3,4-saturated fatty acyl CoA <-> a reduced electron-transfer flavoprotein + a medium-chain trans-2,3-dehydroacyl-CoA  (intracellular)
   Genes: MetaCyc_GJCN_1606_MONOMER or MetaCyc_GJCN_1731_MONOMER

55. MNXR61623_i, EC 2.8.3.9
   acetoacetate + butanoyl-CoA <-> butyrate + acetoacetyl-CoA  (intracellular)

56. MNXR62429_i, EC 1.1.1.35
   H(+) + NADH(2-) + acetoacetyl-CoA <-> (S)-3-hydroxybutanoyl-CoA(4-) + NAD(+)  (intracellular)
   Genes: MetaCyc_GJCN_1608_MONOMER

57. MNXR61626_i, EC 1.1.1.157
   H(+) + NADPH + acetoacetyl-CoA <-> (S)-3-hydroxybutanoyl-CoA(4-) + NADP(+)  (intracellular)
   Genes: MetaCyc_GJCN_1738_MONOMER or MetaCyc_GJCN_1291_MONOMER or MetaCyc_GJCN_1602_MONOMER or MetaCyc_GJCN_1739_MONOMER

58. MNXR24442_i, EC 1.1.1.100
   NADPH + a 3-oxo-behenoyl-[acp] <-> NADP(+) + a (R)-3-hydroxybehenoyl-[acp]  (intracellular)
   Genes: MetaCyc_GJCN_1446_MONOMER

59. MNXR24505_i, EC 4.2.1.-
   H2O + a trans-docos-2-enoyl-[acp] <-> a (R)-3-hydroxybehenoyl-[acp]  (intracellular)

60. MNXR19616_i, EC 1.1.1.100
   H(+) + NADPH + a 3-oxoacyl-[acp] <-> NADP(+) + a (3R)-3-hydroxyacyl-[acyl-carrier protein]  (intracellular)
   Genes: MetaCyc_GJCN_1446_MONOMER

61. MNXR19611_i, EC 4.2.1.59
   H2O + a trans-2-enoyl-[acyl-carrier protein] <-> a (3R)-3-hydroxyacyl-[acyl-carrier protein]  (intracellular)
   Genes: MetaCyc_GJCN_2588_MONOMER

62. MNXR21510_i, EC 1.1.1.100
   H(+) + a 3-oxo-pimelyl-[acp] methyl ester + NADPH <-> a 3R-hydroxypimelyl-[acp] methyl ester + NADP(+)  (intracellular)

63. MNXR64040_i, EC 1.1.1.100
   H(+) + a cis,cis-delta7,19-3-oxo-C38:2-[acp] + NADPH <-> a cis,cis-delta7,19-3-hydroxyC38:2-[acp] + NADP(+)  (intracellular)
   Genes: MetaCyc_GJCN_1446_MONOMER

64. MNXR64074_i, EC 1.1.1.100
   H(+) + a cis,cis-delta21,39-3-oxo-C58:2-[acp] + NADPH <-> a cis,cis-delta21,39-3-hydroxyC58:2-[acp] + NADP(+)  (intracellular)
   Genes: MetaCyc_GJCN_1446_MONOMER

65. MNXR64085_i, EC 1.1.1.100
   H(+) + a cis,cis-delta11,29-3-oxo-C48:2-[acp] + NADPH <-> a cis,cis-delta11,29-3-hydroxy C48:2-[acp] + NADP(+)  (intracellular)
   Genes: MetaCyc_GJCN_1446_MONOMER

66. MNXR64091_i, EC 1.1.1.100
   H(+) + a cis,cis-delta19,31-3-oxo-C50:2-[acp] + NADPH <-> a cis,cis-delta19,31-3-hydroxyC50:2-[acp] + NADP(+)  (intracellular)
   Genes: MetaCyc_GJCN_1446_MONOMER

67. MNXR20965_i, EC 1.1.1.100
   H(+) + a 3-oxo-cis-Δ7-tetradecenoyl-[acp] + NADPH <-> a 3R-hydroxy cis Δ7-tetradecenoyl-[acp] + NADP(+)  (intracellular)
   Genes: MetaCyc_GJCN_1446_MONOMER

68. MNXR20966_i, EC 4.2.1.59
   a 3R-hydroxy cis Δ7-tetradecenoyl-[acp] <-> a trans-Δ3-cis-Δ7-tetradecenoyl-[acp] + H2O  (intracellular)

69. MNXR20967_i, EC 1.3.1.10
   H(+) + a trans-Δ3-cis-Δ7-tetradecenoyl-[acp] + NADPH <-> a cis-Δ7-tetradecenoyl-[acp] + NADP(+)  (intracellular)

70. MNXR37316_i, EC 2.3.1.41
   a 3-oxo-cis-Δ9-hexadecenoyl-[acp] + CO(2) + holo-[acyl-carrier protein] <-> a cis-Δ7-tetradecenoyl-[acp] + a malonyl-[acp]  (intracellular)
   Genes: MetaCyc_GJCN_1444_MONOMER or MetaCyc_GJCN_1449_MONOMER

71. MNXR37790_i
   a 3-oxo-petroslinoyl-[acp] + CO(2) + holo-[acyl-carrier protein] <-> a Δ4-hexadecenoyl-[acp] + a malonyl-[acp]  (intracellular)

72. MNXR62388_i, EC 2.3.1.180
   a 3-oxo-glutaryl-[acp] methyl ester + CoA + CO(2) <-> a malonyl-[acp] + malonyl-CoA methyl ester  (intracellular)

73. MNXR37884_i, EC 2.3.1.41
   CO(2) + a 3-oxo-myristoyl-[acp] + holo-[acyl-carrier protein] <-> a dodecanoyl-[acp] + a malonyl-[acp]  (intracellular)
   Genes: MetaCyc_GJCN_1444_MONOMER or MetaCyc_GJCN_1449_MONOMER

74. MNXR37881_i, EC 2.3.1.41
   CO(2) + a 3-oxo-octanoyl-[acp] + holo-[acyl-carrier protein] <-> a malonyl-[acp] + a hexanoyl-[acp]  (intracellular)
   Genes: MetaCyc_GJCN_1444_MONOMER or MetaCyc_GJCN_1449_MONOMER

75. MNXR24531_i, EC 2.3.1.41
   CoA + CO(2) + a 3-oxo-behenoyl-[acp] <-> icosanoyl-CoA(4-) + a malonyl-[acp]  (intracellular)
   Genes: MetaCyc_GJCN_1444_MONOMER or MetaCyc_GJCN_1449_MONOMER

76. MNXR37882_i, EC 2.3.1.41
   CO(2) + a 3-oxo-decanoyl-[acp] + holo-[acyl-carrier protein] <-> an octanoyl-[acp] + a malonyl-[acp]  (intracellular)
   Genes: MetaCyc_GJCN_1444_MONOMER or MetaCyc_GJCN_1449_MONOMER

77. MNXR63794_i, EC 2.3.1.41
   H(+) + an octanoyl-[acp] + malonyl-CoA <-> CoA + CO(2) + a 3-oxo-decanoyl-[acp]  (intracellular)
   Genes: MetaCyc_GJCN_1444_MONOMER or MetaCyc_GJCN_1449_MONOMER

78. MNXR23871_i, EC 1.1.1.100
   H(+) + NADPH + a 3-oxo-decanoyl-[acp] <-> NADP(+) + an (R)-3-hydroxydecanoyl-[acp]  (intracellular)

79. MNXR20342_i, EC 4.2.1.59
   H2O + a trans-Δ2-decenoyl-[acp] <-> an (R)-3-hydroxydecanoyl-[acp]  (intracellular)

80. MNXR23892_i, EC 1.1.1.100
   H(+) + a 3-oxo-cis-vaccenoyl-[acp] + NADPH <-> a (R)-3-hydroxy-cis-vaccenoyl-[acp] + NADP(+)  (intracellular)

81. MNXR23893_i, EC 4.2.1.59
   a (R)-3-hydroxy-cis-vaccenoyl-[acp] <-> a cis-vaccen-2-enoyl-[acp] + H2O  (intracellular)

82. MNXR23894_i
   H(+) + a cis-vaccen-2-enoyl-[acp] + NADPH <-> a cis-vaccenoyl-[acp] + NADP(+)  (intracellular)

83. MNXR37890_i, EC 3.1.2.14
   H(+) + cis-vaccenate + holo-[acyl-carrier protein] <-> a cis-vaccenoyl-[acp] + H2O  (intracellular)

84. MNXR64031_i, EC 1.1.1.100
   H(+) + a cis,cis-delta13,25-3-oxo-C44:2-[acp] + NADPH <-> a cis,cis-delta13,25-3-hydroxyC44:2-[acp] + NADP(+)  (intracellular)
   Genes: MetaCyc_GJCN_1446_MONOMER

85. MNXR64012_i, EC 1.1.1.100
   H(+) + a cis-delta19-3-oxo-C38:1-[acp] + NADPH <-> a cis-delta19-3-hydroxyC38:1-[acp] + NADP(+)  (intracellular)

86. MNXR64043_i, EC 1.1.1.100
   H(+) + a cis-delta21-3-oxo-C40:1-[acp] + NADPH <-> a cis-delta21-3-hydroxyC40:1-[acp] + NADP(+)  (intracellular)

87. MNXR23882_i, EC 1.1.1.100
   H(+) + NADPH + a 3-oxo-palmitoyl-[acp] <-> an (R)-3-hydroxypalmitoyl-[acp] + NADP(+)  (intracellular)

88. MNXR20008_i, EC 4.2.1.59
   H2O + a trans hexadecenoyl-[acp] <-> an (R)-3-hydroxypalmitoyl-[acp]  (intracellular)

89. MNXR64021_i, EC 1.1.1.100
   H(+) + a cis-delta11-3-oxo-C30:1-[acp] + NADPH <-> a cis-delta11-3-hydroxyC30:1-[acp] + NADP(+)  (intracellular)

90. MNXR64035_i, EC 1.1.1.100
   H(+) + a cis-delta9-3-oxo-C28:1-[acp] + NADPH <-> a cis-delta9-3-hydroxyC28:1-[acp] + NADP(+)  (intracellular)

91. MNXR64079_i, EC 1.1.1.100
   H(+) + a cis,cis-delta17,29-3-oxo-C48:2-[acp] + NADPH <-> a cis,cis-delta17,29-3-hydroxyC48:2-[acp] + NADP(+)  (intracellular)
   Genes: MetaCyc_GJCN_1446_MONOMER

92. MNXR21506_i, EC 1.1.1.100
   H(+) + a 3-oxo-glutaryl-[acp] methyl ester + NADPH <-> a 3R-hydroxyglutaryl-[acp] methyl ester + NADP(+)  (intracellular)

93. MNXR62701_i
   H(+) + NADPH + selenodiglutathione(2-) <-> H(+) + NADP(+) + glutathione + glutathioselenol(1-)  (intracellular)

94. MNXR62703_i
   H(+) + NADPH + glutathioselenol(1-) <-> NADP(+) + glutathione + hydrogen selenide  (intracellular)

95. MNXR62674_i, EC 1.8.4.9
   3 H(+) + selenous acid + AMP + glutathione disulfide(2-) <-> 2 H(+) + adenosine 5'-phosphoselenate + 2 glutathione  (intracellular)

96. MNXR23095_i
   glutathione + intracellular S0 <-> S-sulfanylglutathionate(1-)  (intracellular)

97. MNXR37333_i
   2 H(+) + 2 S-sulfanylglutathionate(1-) <-> bisorganyltrisulfane + hydrogen sulfide  (intracellular)

98. MNXR37478_i
   a DsrC protein with an intramolecular disulfide bond + hydrogen sulfide <-> [DsrC] persulfide  (intracellular)

99. MNXR21811_i, EC 1.8.99.1
   3 H2O + [DsrC] persulfide <-> HSO(3)(-) + a DsrC protein with an intramolecular disulfide bond  (intracellular)
   Genes: MetaCyc_GJCN_2407_MONOMER

100. MNXR21792_i
   a DsrC protein with an intramolecular disulfide bond <-> a DsrC sulfur carrier protein  (intracellular)

101. MNXR21790_i, EC 1.8.99.1
   3 H2O + [DsrC] persulfide <-> HSO(3)(-) + a DsrC sulfur carrier protein  (intracellular)
   Genes: MetaCyc_GJCN_2407_MONOMER

102. MNXR21810_i
   a DsrEFH complex + [DsrC] persulfide <-> [DsrEFH complex] persulfide + a DsrC sulfur carrier protein  (intracellular)

103. MNXR37480_i
   a DsrEFH complex + a perthiol <-> [DsrEFH complex] persulfide + holo-[acyl-carrier protein]  (intracellular)

104. MNXR37479_i
   intracellular S0 + holo-[acyl-carrier protein] <-> a perthiol + intracellular S0  (intracellular)

105. MNXR63775_i, EC 3.1.2.14
   H2O + a stearoyl-[acp] <-> H(+) + stearate + holo-[acyl-carrier protein]  (intracellular)

106. MNXR38007_i, EC 2.3.1.51
   1-palmitoyl-sn-glycerol 3-phosphate + a palmitoyl-[acp] <-> dipalmitoyl phosphatidate + holo-[acyl-carrier protein]  (intracellular)
   Genes: MetaCyc_GJCN_1925_MONOMER

107. MNXR63931_i, EC 2.3.1.51
   a 1,2-diacylglycerol-3-phosphate + holo-[acyl-carrier protein] <-> 1-acyl-sn-glycerol 3-phosphate + a 2,3,4-saturated fatty acyl-[acp]  (intracellular)
   Genes: MetaCyc_GJCN_1925_MONOMER

108. acyl-ACP:1-acyl-sn-glycerol-3-phosphate 2-O-acyltransferase (MNXR61131_i), EC 2.3.1.51
   a 1,2-diacylglycerol-3-phosphate + holo-[acyl-carrier protein] <-> 1-acyl-sn-glycerol 3-phosphate + acyl-[acyl-carrier protein]  (intracellular)
   Genes: MetaCyc_GJCN_1925_MONOMER

109. MNXR61508_i, EC 2.3.1.41
   CO(2) + a 3-oxoacyl-[acp] + holo-[acyl-carrier protein] <-> a malonyl-[acp] + acyl-[acyl-carrier protein]  (intracellular)
   Genes: MetaCyc_GJCN_1444_MONOMER or MetaCyc_GJCN_1449_MONOMER

110. MNXR37883_i, EC 2.3.1.41
   CO(2) + a 3-oxo-dodecanoyl-[acp] + holo-[acyl-carrier protein] <-> a decanoyl-[acp] + a malonyl-[acp]  (intracellular)
   Genes: MetaCyc_GJCN_1444_MONOMER or MetaCyc_GJCN_1449_MONOMER

111. MNXR63795_i, EC 2.3.1.41
   H(+) + a decanoyl-[acp] + malonyl-CoA <-> CoA + CO(2) + a 3-oxo-dodecanoyl-[acp]  (intracellular)
   Genes: MetaCyc_GJCN_1444_MONOMER or MetaCyc_GJCN_1449_MONOMER

112. MNXR23874_i, EC 1.1.1.100
   H(+) + NADPH + a 3-oxo-dodecanoyl-[acp] <-> a (R)-3-hydroxydodecanoyl-[acp] + NADP(+)  (intracellular)

113. MNXR23875_i, EC 4.2.1.59
   H2O + a trans dodec-2-enoyl-[acp] <-> a (R)-3-hydroxydodecanoyl-[acp]  (intracellular)

114. MNXR23888_i, EC 1.1.1.100
   H(+) + a 3-oxo-petroslinoyl-[acp] + NADPH <-> a (R)-3-hydroxypetroselinoyl-[acp] + NADP(+)  (intracellular)

115. MNXR23889_i, EC 4.2.1.-
   a petrosel-2-enoyl-[acp] + H2O <-> a (R)-3-hydroxypetroselinoyl-[acp]  (intracellular)

116. MNXR64039_i, EC 1.1.1.100
   H(+) + a cis-delta13-3-oxo-C32:1-[acp] + NADPH <-> a cis-delta13-3-hydroxyC32:1-[acp] + NADP(+)  (intracellular)

117. MNXR64051_i, EC 1.1.1.100
   H(+) + a cis-delta15-3-oxo-C34:1-[acp] + NADPH <-> a cis-delta15-3-hydroxyC34:1-[acp] + NADP(+)  (intracellular)

118. MNXR64059_i, EC 1.1.1.100
   H(+) + a cis,cis-delta19,37-3-oxo-C56:2-[acp] + NADPH <-> a cis,cis-delta19,37-3-hydroxy-C56:2-[acp] + NADP(+)  (intracellular)
   Genes: MetaCyc_GJCN_1446_MONOMER

119. MNXR64065_i, EC 1.1.1.100
   H(+) + a cis,cis-delta15,27-3-oxo-C46:2-[acp] + NADPH <-> a cis,cis-delta15,27-3-hydroxyC46:2-[acp] + NADP(+)  (intracellular)
   Genes: MetaCyc_GJCN_1446_MONOMER

120. MNXR64073_i, EC 1.1.1.100
   H(+) + a cis,cis-delta9,27-3-oxo-C46:2-[acp] + NADPH <-> a cis,cis-delta9,27-3-hydroxyC46:2-[acp] + NADP(+)  (intracellular)
   Genes: MetaCyc_GJCN_1446_MONOMER

121. MNXR64052_i, EC 1.1.1.100
   H(+) + a cis-delta7-3-oxo-C26:1-[acp] + NADPH <-> a cis-delta7-3-hydroxyC26:1-[acp] + NADP(+)  (intracellular)

122. MNXR23878_i, EC 1.1.1.100
   H(+) + NADPH + a 3-oxo-myristoyl-[acp] <-> NADP(+) + an (3R)-3-hydroxymyristoyl-[acp]  (intracellular)

123. MNXR23879_i, EC 4.2.1.59
   H2O + a trans tetradec-2-enoyl-[acp] <-> an (3R)-3-hydroxymyristoyl-[acp]  (intracellular)

124. MNXR64011_i, EC 1.1.1.100
   H(+) + a cis,cis-delta13,31-3-oxo-C50:2-[acp] + NADPH <-> a cis,cis-delta13,31-3-hydroxy C50:2-[acp] + NADP(+)  (intracellular)
   Genes: MetaCyc_GJCN_1446_MONOMER

125. MNXR23868_i, EC 1.1.1.100
   H(+) + NADPH + a 3-oxo-octanoyl-[acp] <-> a (R)-3-hydroxyoctanoyl-[acp] + NADP(+)  (intracellular)

126. MNXR20007_i, EC 4.2.1.59
   H2O + a trans oct-2-enoyl-[acp] <-> a (R)-3-hydroxyoctanoyl-[acp]  (intracellular)

127. MNXR64037_i, EC 1.1.1.100
   H(+) + a cis,cis-delta9,21-3-oxo-C40:2-[acp] + NADPH <-> a cis,cis-delta9,21-3-hydroxyC40:2-[acp] + NADP(+)  (intracellular)
   Genes: MetaCyc_GJCN_1446_MONOMER

128. MNXR64025_i, EC 1.1.1.100
   H(+) + a cis,cis-delta17,35-3-oxo-C54:2-[acp] + NADPH <-> a cis,cis-delta17,35-3-hydroxyC54:2-[acp] + NADP(+)  (intracellular)
   Genes: MetaCyc_GJCN_1446_MONOMER

129. MNXR64058_i, EC 1.1.1.100
   H(+) + a cis,cis-delta5,17-3-oxo-C36:2-[acp] + NADPH <-> a cis,cis-delta5,17-3-hydroxyC36:2[acp] + NADP(+)  (intracellular)
   Genes: MetaCyc_GJCN_1446_MONOMER

130. MNXR64075_i, EC 1.1.1.100
   H(+) + a cis,cis-delta11,23-3-oxo-C42:2-[acp] + NADPH <-> a cis,cis-delta11,23-3-hydroxyC42:2-[acp] + NADP(+)  (intracellular)
   Genes: MetaCyc_GJCN_1446_MONOMER

131. MNXR20331_i, EC 1.3.1.10
   H(+) + a trans-2-enoyl-[acyl-carrier protein] + NADPH <-> NADP(+) + a 2,3,4-saturated fatty acyl-[acp]  (intracellular)

132. MNXR36837_i, EC 2.3.1.41
   CO(2) + a 3-oxoacyl-[acp] + holo-[acyl-carrier protein] <-> a 2,3,4-saturated fatty acyl-[acp] + a malonyl-[acp]  (intracellular)
   Genes: MetaCyc_GJCN_1444_MONOMER or MetaCyc_GJCN_1449_MONOMER

133. MNXR20330_i, EC 1.3.1.9
   H(+) + NADH(2-) + a trans-2-enoyl-[acyl-carrier protein] <-> a 2,3,4-saturated fatty acyl-[acp] + NAD(+)  (intracellular)
   Genes: MetaCyc_GJCN_1448_MONOMER

134. 2-Oxoglutarate dehydrogenase complex (MNXR595_i), EC 1.2.1.52, 1.2.4.2, 1.8.1.4, 2.3.1.61
   CoA + 2-oxoglutarate + NAD(+) <-> NADH(2-) + CO(2) + succinyl-CoA(5-)  (intracellular)
   Genes: CHY_0043 or CHY_0044 or CHY_0046 or CHY_0575 or CHY_0577 or CHY_0578 or CHY_0713 or CHY_1310 or CHY_1311 or CHY_1312 or CHY_1313 or CHY_1970 or CHY_1971 or CHY_1972 or CHY_1973

135. 2-oxoglutarate:[dihydrolipoyllysine-residue succinyltransferase]-lipoyllysine 2-oxidoreductase (decarboxylating, acceptor-succinylating) (MNXR48458_i), EC 1.2.4.2
   2 H(+) + 2-oxoglutarate + Enzyme N6-(lipoyl)lysine <-> CO(2) + [Dihydrolipoyllysine-residue succinyltransferase] S-succinyldihydrolipoyllysine  (intracellular)
   Genes: CHY_0043 or CHY_0044 or CHY_0046 or CHY_0575 or CHY_0577 or CHY_0578 or CHY_0713 or CHY_1310 or CHY_1311 or CHY_1312 or CHY_1313 or CHY_1970 or CHY_1971 or CHY_1972 or CHY_1973

136. R09094 (MNXR55423_i)
   H(+) + formate <-> CO(2) + H2  (intracellular)
   Genes: CHY_0733 or CHY_0793 or CHY_0794 or CHY_0795 or MetaCyc_GJCN_1830_MONOMER

137. RXN-13158.c (MNXR5662_i), EC 1.1.1.85
   NAD(+) + (2R,3S)-3-isopropylmalate(2-) <-> NADH(2-) + CO(2) + 4-methyl-2-oxopentanoate  (intracellular)
   Genes: CHY_0524 or MetaCyc_GJCN_525_MONOMER

138. MNXR22038_i
   H(+) + a reduced hydrogenase 3 + CO(2) <-> an oxidized hydrogenase 3 + formate  (intracellular)
   Genes: MetaCyc_GJCN_796_MONOMER

139. MNXR62576_i
   2 H(+) + a reduced hydrogenase 3 <-> an oxidized hydrogenase 3 + H2  (intracellular)
   Genes: MetaCyc_GJCN_933_MONOMER or MetaCyc_GJCN_2697_MONOMER

140. MNXR63898_i, EC 1.12.99.6
   2 H(+) + H2 + a menaquinone <-> 2 H(+) + a menaquinol  (intracellular)
   Genes: MetaCyc_GJCN_933_MONOMER or MetaCyc_GJCN_2697_MONOMER

141. MNXR52426_i, EC 1.7.5.1
   2 H(+) + nitrite + H2O + a menaquinone <-> 2 H(+) + nitrate + a menaquinol  (intracellular)
   Genes: MetaCyc_GJCN_2081_MONOMER or MetaCyc_GJCN_2403_MONOMER or MetaCyc_GJCN_2595_MONOMER

142. MNXR63934_i, EC 1.3.5.3
   protoporphyrinogen(2-) + 3 a menaquinone <-> 3 a menaquinol + Protoporphyrin  (intracellular)

143. MNXR52112_i, EC 1.3.5.4
   succinate(2-) + a menaquinone <-> a menaquinol + fumarate(2-)  (intracellular)
   Genes: MetaCyc_GJCN_1372_MONOMER

144. MNXR22505_i, EC 4.3.2.1
   L-canavanine + fumarate(2-) <-> canavaninosuccinate  (intracellular)
   Genes: MetaCyc_GJCN_2258_MONOMER

145. MNXR20784_i, EC 6.3.4.5
   H(+) + canavaninosuccinate + diphosphate(3-) + AMP <-> O-ureidohomoserine + ATP + L-aspartate(1-)  (intracellular)
   Genes: MetaCyc_GJCN_2259_MONOMER

146. MNXR64189_i, EC 1.3.5.1
   succinate(2-) + L-glutamine residue <-> an ubiquinol + fumarate(2-)  (intracellular)
   Genes: MetaCyc_GJCN_928_MONOMER or MetaCyc_GJCN_1228_MONOMER or MetaCyc_GJCN_1372_MONOMER

147. MNXR61449_i, EC 1.10.2.2
   2 a reduced c-type cytochrome + L-glutamine residue <-> an ubiquinol + 2 ferricytochrome c  (intracellular)

148. MNXR62045_i, EC 1.6.5.3
   5 H(+) + NADH(2-) + L-glutamine residue <-> 4 H(+) + an ubiquinol + NAD(+)  (intracellular)
   Genes: MetaCyc_GJCN_1414_MONOMER or MetaCyc_GJCN_1415_MONOMER or MetaCyc_GJCN_1416_MONOMER or MetaCyc_GJCN_1417_MONOMER or MetaCyc_GJCN_1418_MONOMER or MetaCyc_GJCN_1419_MONOMER or MetaCyc_GJCN_1420_MONOMER or MetaCyc_GJCN_1423_MONOMER or MetaCyc_GJCN_1424_MONOMER or MetaCyc_GJCN_1421_MONOMER or MetaCyc_GJCN_1422_MONOMER

149. MNXR63906_i, EC 1.10.3.-
   4 H(+) + 2 H2O + 2 L-glutamine residue <-> 4 H(+) + 2 an ubiquinol + dioxygen  (intracellular)
   Genes: MetaCyc_GJCN_2443_MONOMER or MetaCyc_GJCN_2444_MONOMER

150. MNXR62587_i, EC 1.10.3.10, 1.10.3.11
   5 H(+) + 2 H2O + 2 L-glutamine residue <-> 5 H(+) + 2 an ubiquinol + dioxygen  (intracellular)
   Genes: MetaCyc_GJCN_2443_MONOMER or MetaCyc_GJCN_2444_MONOMER

151. MNXR61961_i, EC 1.1.5.2
   beta-D-glucose + L-glutamine residue <-> an ubiquinol + D-glucono-1,5-lactone  (intracellular)

152. MNXR63948_i, EC 1.3.5.2, 1.3.99.11
   (S)-dihydroorotate + L-glutamine residue <-> an ubiquinol + orotate  (intracellular)
   Genes: MetaCyc_GJCN_1496_MONOMER

153. MNXR63912_i, EC 1.6.5.3, 1.6.5.9
   H(+) + NADH(2-) + L-glutamine residue <-> an ubiquinol + NAD(+)  (intracellular)
   Genes: MetaCyc_GJCN_1423_MONOMER

154. MNXR63900_i, EC 1.1.5.3
   L-glutamine residue + sn-glycerol 3-phosphate(2-) <-> an ubiquinol + glycerone phosphate  (intracellular)

155. MNXR63940_i, EC 1.7.99.4
   nitrite + H2O + L-glutamine residue <-> an ubiquinol + nitrate  (intracellular)
   Genes: MetaCyc_GJCN_2081_MONOMER or MetaCyc_GJCN_2403_MONOMER or MetaCyc_GJCN_2595_MONOMER or MetaCyc_GJCN_601_MONOMER

156. MNXR62049_i, EC 1.9.6.1
   nitrite + ferricytochrome <-> nitrate + ferrocytochrome  (intracellular)
   Genes: MetaCyc_GJCN_2081_MONOMER or MetaCyc_GJCN_2403_MONOMER or MetaCyc_GJCN_2595_MONOMER

157. MNXR55516_i, EC 1.1.5.3, 1.1.99.5
   Ubiquinone-8 + sn-glycerol 3-phosphate(2-) <-> ubiquinol-8 + glycerone phosphate  (intracellular)
   Genes: MetaCyc_GJCN_1835_MONOMER or MetaCyc_GJCN_1836_MONOMER or MetaCyc_GJCN_1837_MONOMER

158. MNXR49865_i, EC 1.1.5.3
   glycerone phosphate + an electron-transfer-related quinol <-> an electron-transfer-related quinone + sn-glycerol 3-phosphate(2-)  (intracellular)
   Genes: MetaCyc_GJCN_1835_MONOMER or MetaCyc_GJCN_1836_MONOMER or MetaCyc_GJCN_1837_MONOMER